Escherichia_coli_O157:H7_str._Sakai_Metacyc (JunGeng/Microbiota-D3): nitrate reduction X (dissimilatory, periplasmic)
Organism: Escherichia coli O157:H7 str. Sakai
3 reactions and 5 genes.

1. ubiquinolmdash[NapC cytochrome] reductase
   2 Cytochromes-C-Oxidized + UQH2 => 2 H+ + 2 A-REDUCED-TORY-PROTEIN + UQ  (system)
   Genes: napH or napG

2. nitrate reductase (cytochrome), EC 1.9.6.1
   nitrate + 2 H+ + 2 A-REDUCED-TORY-PROTEIN => nitrite + 2 Cytochromes-C-Oxidized + H2O  (system)
   Genes: napB or napA

3. aerobic glycerol 3-phosphate dehydrogenase, EC 1.1.5.3
   sn-glycerol 3-phosphate + UQ => glycerone phosphate + UQH2  (system)
   Genes: glpD